One subsystem of P2_A1 (Mvgnu/glyclact), a genome-scale metabolic model of an organism or community that the file does not name: 4 reactions and 4 genes.
The model file names no subsystems; reactions are grouped by the subsystem or pathway that their identifiers have in BiGG, VMH, KEGG or MetaCyc, so a group may be only a fragment of its pathway.

1. ALAS
   Glycine + H+ + Succinyl-CoA <=> 5-Amino-4-oxopentanoate + CO2 + Coenzyme A  (cytosol)

2. Betaine-aldehyde dehydrogenase, EC 1.2.1.8
   Betaine aldehyde + H2O + Nicotinamide adenine dinucleotide => Glycine betaine + 2 H+ + Nicotinamide adenine dinucleotide - reduced  (cytosol)
   Genes: JBDKMCIM_01422 or JBDKMCIM_03645
   Rhea 15305, 15306; KEGG R02565; MetaNetX MNXR96237

3. L-cysteine, EC 4.2.1.22, 4.4.1.1
   Hydrogen sulfide + L-Serine <=> L-Cysteine + H2O  (cytosol)
   Genes: JBDKMCIM_03813
   KEGG R00891; MetaNetX MNXR96986

4. DABAAT, EC 2.6.1.76
   L-2,4-Diaminobutanoate + 2-Oxoglutarate + H+ => L-Aspartate 4-semialdehyde + L-Glutamate  (cytosol)
   Genes: JBDKMCIM_00281
   Rhea 11160, 11161; KEGG R06977; MetaNetX MNXR97074

Genes: JBDKMCIM_01422, JBDKMCIM_03645, JBDKMCIM_03813, JBDKMCIM_00281

Subsystem: Glycine, serine and threonine metabolism